One subsystem of Path2Models BMID000000141197, a genome-scale metabolic model of Asticcacaulis excentricus (strain ATCC 15261 / DSM 4724 / VKM B-1370 / CB 48): 3 reactions and 5 genes.
The model assigns no subsystems; reactions are grouped by the KEGG pathway of their KEGG reaction, so a group may be only a fragment of its pathway. Arrows are two-way because the pipeline did not curate directions.

1. ATP:D-glucose 6-phosphotransferase, EC 2.7.1.1, 2.7.1.2
   H(+) + beta-D-glucose 6-phosphate(2-) + ADP <=> ATP + D-glucopyranose  (intracellular)
   Genes: Astex_1951 or Astex_2362

2. FMNH2:NADP+ oxidoreductase, EC 1.5.1.-, 1.5.1.29, 1.5.1.38, 1.5.1.39
   2 H(+) + flavin mononucleotide + NADPH <=> FMNH2 + NADP(+)  (intracellular)
   Genes: MetaCyc_GJ7A_3252_MONOMER or MetaCyc_GJ7A_2094_MONOMER

3. FMNH2:NAD+ oxidoreductase, EC 1.5.1.-, 1.5.1.29, 1.5.1.39, 1.5.1.41, 1.5.1.42
   2 H(+) + NADH(2-) + flavin mononucleotide <=> FMNH2 + NAD(+)  (intracellular)
   Genes: MetaCyc_GJ7A_1756_MONOMER

Genes: Astex_1951, Astex_2362, MetaCyc_GJ7A_3252_MONOMER, MetaCyc_GJ7A_2094_MONOMER, MetaCyc_GJ7A_1756_MONOMER

Subsystem: Butirosin and neomycin biosynthesis